Amino Sugar and Nucleotide Sugar Metabolism II (SMP0425963)

Organism: Aeromonas media WS
Category: Metabolite Pathway / Metabolic
Propagated by homology from SMP0000906

Summary:
The synthesis of amino sugars and nucleotide sugars starts with the phosphorylation of N-Acetylmuramic acid (MurNac) through its transport from the periplasmic space to the cytoplasm. Once in the cytoplasm, MurNac and water undergo a reversible reaction through a N-acetylmuramic acid 6-phosphate etherase, producing a D-lactic acid and N-Acetyl-D-Glucosamine 6-phosphate. This latter compound can also be introduced into the cytoplasm through a phosphorylating PTS permase in the inner membrane that allows for the transport of N-Acetyl-D-glucosamine from the periplasmic space. N-Acetyl-D-Glucosamine 6-phosphate can also be obtained from chitin dependent reactions. Chitin is hydrated through a bifunctional chitinase to produce chitobiose. This in turn gets hydrated by a beta-hexosaminidase to produce N-acetyl-D-glucosamine. The latter undergoes an atp dependent phosphorylation leading to the production of N-Acetyl-D-Glucosamine 6-phosphate. N-Acetyl-D-Glucosamine 6-phosphate is then be deacetylated in order to produce Glucosamine 6-phosphate through a N-acetylglucosamine-6-phosphate deacetylase. This compound can either be isomerized or deaminated into Beta-D-fructofuranose 6-phosphate through a glucosamine-fructose-6-phosphate aminotransferase and a glucosamine-6-phosphate deaminase respectively. Glucosamine 6-phosphate undergoes a reversible reaction to glucosamine 1 phosphate through a phosphoglucosamine mutase. This compound is then acetylated through a bifunctional protein glmU to produce a N-Acetyl glucosamine 1-phosphate. N-Acetyl glucosamine 1-phosphate enters the nucleotide sugar synthesis by reacting with UTP and hydrogen ion through a bifunctional protein glmU releasing pyrophosphate and a Uridine diphosphate-N-acetylglucosamine.This compound can either be isomerized into a UDP-N-acetyl-D-mannosamine or undergo a reaction with phosphoenolpyruvic acid through UDP-N-acetylglucosamine 1-carboxyvinyltransferase releasing a phosphate and a UDP-N-Acetyl-alpha-D-glucosamine-enolpyruvate. UDP-N-acetyl-D-mannosamine undergoes a NAD dependent dehydrogenation through a UDP-N-acetyl-D-mannosamine dehydrogenase, releasing NADH, a hydrogen ion and a UDP-N-Acetyl-alpha-D-mannosaminuronate, This compound is then used in the production of enterobacterial common antigens. UDP-N-Acetyl-alpha-D-glucosamine-enolpyruvate is reduced through a NADPH dependent UDP-N-acetylenolpyruvoylglucosamine reductase, releasing a NADP and a UDP-N-acetyl-alpha-D-muramate. This compound is involved in the D-glutamine and D-glutamate metabolism.